blankName (saracardoso/Metabolic_Models): Drug metabolism (part 3 of 4)
Organism: Homo sapiens
572 reactions and 55 genes.

280. glucuronidation of 4-OH-midazolam in enterocytes
   UDP-glucuronate + 4-OH-midazolam → H+ + UDP + 4-OH-midazolam-glucuronide  (endoplasmic reticulum)
   Genes: UGT2B4 or UGT2B7 or UGT1A4
   Evidence: PMID 8689807, 3196361, 8185679, 18256203, 17998299 Closed in the default model.

281. 4HMDGLUCitr
   4-OH-midazolam-glucuronide [endoplasmic reticulum] → 4-OH-midazolam-glucuronide [cytosol] Closed in the default model.

282. oxidation of midazolam to 4-OH-midazolam in hepatocytes, EC 1.14.13.-, 1.14.14.1
   H+ + NADPH + O2 + Midazolam → H2O + NADP+ + 4-OH-midazolam  (endoplasmic reticulum)
   Genes: CYP3A5 or CYP3A4
   Evidence: PMID 8689807, 3196361, 8185679, 18256203, 17635335 Closed in the default model.

283. 4OHMDZitr
   4-OH-midazolam [endoplasmic reticulum] → 4-OH-midazolam [cytosol] Closed in the default model.

284. efflux of 4-OH-midazolam into hepatic vein
   4-OH-midazolam [cytosol] → 4-OH-midazolam [extracellular]
   Evidence: PMID 18256203, 7199324 Closed in the default model.

285. oxidation of triol metabolite to 3-keto-5,6,-dihydroxy-pravastatin in hepatocytes, EC 1.14.13.-
   H+ + NADPH + O2 + triol metabolite of pravastatin → 2 H2O + NADP+ + 3-keto-5,6,-dihydroxy-pravastatin  (endoplasmic reticulum)
   Genes: CYP3A4
   Evidence: PMID 9929499, 1680649, 9804052, 11192474 Closed in the default model.

286. 56DHPVSitr
   3-keto-5,6,-dihydroxy-pravastatin [endoplasmic reticulum] → 3-keto-5,6,-dihydroxy-pravastatin [cytosol] Closed in the default model.

287. efflux of 3-keto-5,6,-dihydroxy-pravastatin into bile
   ATP [cytosol] + H2O [cytosol] + 3-keto-5,6,-dihydroxy-pravastatin [cytosol] → ADP [cytosol] + H+ [cytosol] + Pi [cytosol] + 3-keto-5,6,-dihydroxy-pravastatin [extracellular]
   Genes: ABCC2 or ABCB11 or ABCG2
   Evidence: PMID 16714062, 17177112 Closed in the default model.

288. exit of 3-keto-5,6,-dihydroxy-pravastatin into hepatic vein
   3-keto-5,6,-dihydroxy-pravastatin [cytosol] → 3-keto-5,6,-dihydroxy-pravastatin [extracellular]
   Evidence: PMID 1680649, 11192473, 9804052, 16714062, 18563955 Closed in the default model.

289. glucuronidation of 5-hydroxy-fluvastatin
   UDP-glucuronate + 5-hydroxy-fluvastatin → H+ + UDP + 5-hydroxy-fluvastatin-glucuronide  (endoplasmic reticulum)
   Evidence: PMID 8104114 Closed in the default model.

290. oxidation of fluvastatin to 5-hydroxy-fluvastatin in hepatocytes, EC 1.14.13.-, 1.14.14.1
   H+ + NADPH + O2 + fluvastatin → H2O + NADP+ + 5-hydroxy-fluvastatin  (endoplasmic reticulum)
   Genes: CYP2D6 or CYP2C9 or CYP2C8 or CYP3A4
   Evidence: PMID 10064574, 11368292, 8104114, 9804052 Closed in the default model.

291. glucuronidation of 6-hydroxy-fluvastatin
   UDP-glucuronate + 5-hydroxy-fluvastatin → H+ + UDP + 6-hydroxy-fluvastatin-glucuronide  (endoplasmic reticulum)
   Evidence: PMID 8104114 Closed in the default model.

292. 5OHFVSitr
   5-hydroxy-fluvastatin [endoplasmic reticulum] → 5-hydroxy-fluvastatin [cytosol] Closed in the default model.

293. efflux of 5-hydroxy-fluvastatin into bile for excretion into faeces
   ATP [cytosol] + H2O [cytosol] + 5-hydroxy-fluvastatin [cytosol] → ADP [cytosol] + H+ [cytosol] + Pi [cytosol] + 5-hydroxy-fluvastatin [extracellular] Closed in the default model.

294. excretion of 6-alpha-OH-gliclazide into bile
   ATP [cytosol] + H2O [cytosol] + 6-alpha-OH-gliclazide [cytosol] → ADP [cytosol] + H+ [cytosol] + Pi [cytosol] + 6-alpha-OH-gliclazide [extracellular]
   Evidence: PMID 1794262 Closed in the default model.

295. oxidation of gliclazide to 6-alpha-OH-gliclazide in hepatocytes
   H+ + NADPH + O2 + Gliclazide → H2O + NADP+ + 6-alpha-OH-gliclazide  (endoplasmic reticulum)
   Evidence: PMID 18204476, 1794262, 17517049, 8825191, 3984386 Closed in the default model.

296. 6AHGLZitr
   6-alpha-OH-gliclazide [endoplasmic reticulum] → 6-alpha-OH-gliclazide [cytosol] Closed in the default model.

297. excretion of 6-alpha-OH-gliclazide into hepatic vein
   6-alpha-OH-gliclazide [cytosol] → 6-alpha-OH-gliclazide [extracellular]
   Evidence: PMID 8825191 Closed in the default model.

298. excretion of 6-beta-OH-gliclazide into bile
   ATP [cytosol] + H2O [cytosol] + 6-beta-OH-gliclazide [cytosol] → ADP [cytosol] + H+ [cytosol] + Pi [cytosol] + 6-beta-OH-gliclazide [extracellular]
   Evidence: PMID 1794262 Closed in the default model.

299. excretion of 6-beta-OH-gliclazide-glucuronide into bile
   ATP [cytosol] + H2O [cytosol] + 6-beta-OH-gliclazide-glucuronide [cytosol] → ADP [cytosol] + H+ [cytosol] + Pi [cytosol] + 6-beta-OH-gliclazide-glucuronide [extracellular]
   Evidence: PMID 1794262 Closed in the default model.

300. glucuronidation of 6-beta-OH-gliclazide-glucuronide in hepatocytes
   UDP-glucuronate + 6-beta-OH-gliclazide → H+ + UDP + 6-beta-OH-gliclazide-glucuronide  (endoplasmic reticulum)
   Evidence: PMID 3984386 Closed in the default model.

301. 6BHGLZGLCitr
   6-beta-OH-gliclazide-glucuronide [endoplasmic reticulum] → 6-beta-OH-gliclazide-glucuronide [cytosol] Closed in the default model.

302. excretion of 6-beta-OH-gliclazide-glucuronide into hepatic vein
   6-beta-OH-gliclazide-glucuronide [cytosol] → 6-beta-OH-gliclazide-glucuronide [extracellular]
   Evidence: PMID 8825191 Closed in the default model.

303. oxidation of gliclazide to 6-beta-OH-gliclazide in hepatocytes, EC 1.14.13.-, 1.14.14.1
   H+ + NADPH + O2 + Gliclazide → H2O + NADP+ + 6-beta-OH-gliclazide  (endoplasmic reticulum)
   Genes: CYP2D6 or CYP2C9 or CYP2C8 or CYP2C19
   Evidence: PMID 18204476, 1794262, 17517049, 8825191, 3984386 Closed in the default model.

304. 6BHGLZitr
   6-beta-OH-gliclazide [endoplasmic reticulum] → 6-beta-OH-gliclazide [cytosol] Closed in the default model.

305. excretion of 6-beta-OH-gliclazide into hepatic vein
   6-beta-OH-gliclazide [cytosol] → 6-beta-OH-gliclazide [extracellular]
   Evidence: PMID 8825191 Closed in the default model.

306. oxidation of 6-exomethylene simvastatin to 6-beta-hydroxy carboxy simvastatin lactone form, EC 1.14.13.-, 1.14.14.1
   NADPH + 2 O2 + 6'-exomethylene-simvastatin-lactone form → H2O2 + NADP+ + 6'-beta-carboxy-simvastatin-lactone form  (endoplasmic reticulum)
   Genes: CYP2D6 or CYP3A5 or CYP2C8 or CYP3A4
   Evidence: PMID 9321523, 9804052, 1976071, 1971563, 15998357, 9217719, 16388406 Closed in the default model.

307. efflux of 6-epipravastatin into bile
   ATP [cytosol] + H2O [cytosol] + 6-epipravastatin [cytosol] → ADP [cytosol] + H+ [cytosol] + Pi [cytosol] + 6-epipravastatin [extracellular]
   Genes: ABCC2 or ABCB11 or ABCG2
   Evidence: PMID 16714062, 17177112 Closed in the default model.

308. uptake of 6-epi-pravastatin by hepatocytes
   HCO3- [cytosol] + 6-epipravastatin [extracellular] → HCO3- [extracellular] + 6-epipravastatin [cytosol]
   Genes: SLCO1B1 or SLCO2B1
   Evidence: PMID 17177112 Closed in the default model.

309. 6-epi-pravastatin exit into portal blood
   6-epipravastatin [cytosol] → 6-epipravastatin [extracellular]
   Evidence: PMID 11192473 Closed in the default model.

310. isomerization of pravastatin to 6-epi-pravastatin in hepatocytes
   pravastatin → 6-epipravastatin  (cytosol)
   Evidence: PMID 9929499, 1680649, 11192473, 9804052 Closed in the default model.

311. oxidation of 6-exomethylene simvastatin to 6-beta-hydroxy methyl simvastatin, EC 1.14.13.-, 1.14.14.1
   H+ + H2O + NADPH + O2 + 6'-exomethylene-simvastatin-lactone form → H2O2 + NADP+ + 6'-beta-hydroxy-methyl-simvastatin-lactone form  (endoplasmic reticulum)
   Genes: CYP2D6 or CYP3A5 or CYP2C8 or CYP3A4
   Evidence: PMID 9321523, 9804052, 1976071, 1971563, 15998357, 9217719, 16388406 Closed in the default model.

312. conversion of 6-beta-hydroxy simvastatin lactone to acid form, EC 3.1.1.2
   H2O + 6'-beta-hydroxy simvastatin lactone → H+ + 6'-beta-hydroxy simvastatin acid  (cytosol)
   Genes: PON3
   Evidence: PMID 1976071, 9321523 Closed in the default model.

313. efflux of 6-beta-hydroxy simvastatin acid into bile
   ATP [cytosol] + H2O [cytosol] + 6'-beta-hydroxy simvastatin acid [cytosol] → ADP [cytosol] + H+ [cytosol] + Pi [cytosol] + 6'-beta-hydroxy simvastatin acid [extracellular] Closed in the default model.

314. oxidation of simvastatin to 6-beta-hydroxy simvastatin, EC 1.14.13.-, 1.14.14.1
   H+ + NADPH + O2 + simvastatin lactone form → H2O + NADP+ + 6'-beta-hydroxy simvastatin lactone  (endoplasmic reticulum)
   Genes: CYP2D6 or CYP3A5 or CYP2C8 or CYP3A4
   Evidence: PMID 9321523, 9804052, 1976071, 1971563, 15998357, 9217719, 16388406 Closed in the default model.

315. 6HSMVitr
   6'-beta-hydroxy simvastatin lactone [endoplasmic reticulum] → 6'-beta-hydroxy simvastatin lactone [cytosol] Closed in the default model.

316. oxidation of simvastatin to 6-exomethylene lactone form, EC 1.14.13.-, 1.14.14.1
   H+ + NADPH + O2 + simvastatin lactone form → 2 H2O + NADP+ + 6'-exomethylene-simvastatin-lactone form  (endoplasmic reticulum)
   Genes: CYP2D6 or CYP3A5 or CYP2C8 or CYP3A4
   Evidence: PMID 9321523, 9804052, 1976071, 1971563, 15998357, 9217719, 16388406 Closed in the default model.

317. oxidation of fluvastatin to 6-hydroxy-fluvastatin in hepatocytes, EC 1.14.13.-
   H+ + NADPH + O2 + fluvastatin → H2O + NADP+ + 6-hydroxy-fluvastatin  (endoplasmic reticulum)
   Genes: CYP2C9
   Evidence: PMID 10064574, 11368292, 8104114, 9804052 Closed in the default model.

318. excretion of 7-alpha-OH-gliclazide into bile
   ATP [cytosol] + H2O [cytosol] + 7-alpha-OH-gliclazide [cytosol] → ADP [cytosol] + H+ [cytosol] + Pi [cytosol] + 7-alpha-OH-gliclazide [extracellular]
   Evidence: PMID 1794262 Closed in the default model.

319. oxidation of gliclazide to 7-alpha-OH-gliclazide in hepatocytes
   H+ + NADPH + O2 + Gliclazide → H2O + NADP+ + 7-alpha-OH-gliclazide  (endoplasmic reticulum)
   Evidence: PMID 18204476, 1794262, 17517049, 8825191, 3984386 Closed in the default model.

320. 7AHGLZitr
   7-alpha-OH-gliclazide [endoplasmic reticulum] → 7-alpha-OH-gliclazide [cytosol] Closed in the default model.

321. excretion of 7-alpha-OH-gliclazide into hepatic vein
   7-alpha-OH-gliclazide [cytosol] → 7-alpha-OH-gliclazide [extracellular]
   Evidence: PMID 8825191 Closed in the default model.

322. excretion of 7-beta-OH-gliclazide into bile
   ATP [cytosol] + H2O [cytosol] + 7-beta-OH-gliclazide [cytosol] → ADP [cytosol] + H+ [cytosol] + Pi [cytosol] + 7-beta-OH-gliclazide [extracellular]
   Evidence: PMID 1794262 Closed in the default model.

323. excretion of 7-beta-OH-gliclazide-glucuronide into bile
   ATP [cytosol] + H2O [cytosol] + 7-beta-OH-gliclazide-glucuronide [cytosol] → ADP [cytosol] + H+ [cytosol] + Pi [cytosol] + 7-beta-OH-gliclazide-glucuronide [extracellular]
   Evidence: PMID 1794262 Closed in the default model.

324. glucuronidation of 7-beta-OH-gliclazide-glucuronide in hepatocytes
   UDP-glucuronate + 7-beta-OH-gliclazide → H+ + UDP + 7-beta-OH-gliclazide-glucuronide  (endoplasmic reticulum)
   Evidence: PMID 3984386 Closed in the default model.

325. 7BHGLZGLCitr
   7-beta-OH-gliclazide-glucuronide [endoplasmic reticulum] → 7-beta-OH-gliclazide-glucuronide [cytosol] Closed in the default model.

326. excretion of 7-beta-OH-gliclazide-glucuronide into hepatic vein
   7-beta-OH-gliclazide-glucuronide [cytosol] → 7-beta-OH-gliclazide-glucuronide [extracellular]
   Evidence: PMID 8825191 Closed in the default model.

327. oxidation of gliclazide to 7-beta-OH-gliclazide in hepatocytes, EC 1.14.13.-, 1.14.14.1
   H+ + NADPH + O2 + Gliclazide → H2O + NADP+ + 7-beta-OH-gliclazide  (endoplasmic reticulum)
   Genes: CYP2C9 or CYP2C8 or CYP2C19
   Evidence: PMID 18204476, 1794262, 17517049, 8825191, 3984386 Closed in the default model.

328. 7BHGLZitr
   7-beta-OH-gliclazide [endoplasmic reticulum] → 7-beta-OH-gliclazide [cytosol] Closed in the default model.

329. excretion of 7-beta-OH-gliclazide into hepatic vein
   7-beta-OH-gliclazide [cytosol] → 7-beta-OH-gliclazide [extracellular]
   Evidence: PMID 8825191 Closed in the default model.

330. efflux of acetaminophen by P-gp from the enterocytes into lumen, EC 3.6.3.44
   ATP [cytosol] + H2O [cytosol] + acetaminophen/paracetamol [cytosol] → ADP [cytosol] + H+ [cytosol] + Pi [cytosol] + acetaminophen/paracetamol [extracellular]
   Genes: ABCB1
   Evidence: PMID 16930294, 20955690

331. uptake of acetaminophen by enterocytes
   acetaminophen/paracetamol [extracellular] ⇌ acetaminophen/paracetamol [cytosol]
   Evidence: PMID 8165189, 34689

332. ACMPitr
   acetaminophen/paracetamol [cytosol] → acetaminophen/paracetamol [endoplasmic reticulum] Closed in the default model.

333. glucuronidation of acetaminophen in hepatocytes, EC 2.4.1.17
   UDP-glucuronate + acetaminophen/paracetamol → H+ + UDP + Acetaminophen glucuronide  (endoplasmic reticulum)
   Genes: UGT1A6 or UGT1A9 or UGT1A1
   Evidence: PMID 11714888, 11215692 Closed in the default model.

334. ACMPGLUitr
   Acetaminophen glucuronide [endoplasmic reticulum] → Acetaminophen glucuronide [cytosol] Closed in the default model.

335. efflux of acetaminophen-glucuronide-conjugate from enterocytes into portal blood
   ATP [cytosol] + H2O [cytosol] + Acetaminophen glucuronide [cytosol] → ADP [cytosol] + H+ [cytosol] + Pi [cytosol] + Acetaminophen glucuronide [extracellular]
   Genes: ABCC3 Closed in the default model.

336. uptake of acetaminophen-glucuronide-conjugate by the hepatocytes
   ATP [cytosol] + H2O [cytosol] + Acetaminophen glucuronide [extracellular] → ADP [cytosol] + H+ [cytosol] + Pi [cytosol] + Acetaminophen glucuronide [cytosol]
   Genes: ABCC3 Closed in the default model.

337. NAPQIhr
   H+ + NADPH + O2 + acetaminophen/paracetamol → 2 H2O + NADP+ + NAPQI  (endoplasmic reticulum) Closed in the default model.

338. TMACMPhr
   5 H+ + 6 NADPH + O2 + SAM + NAPQI + PAPS → 5 H2O + 6 NADP+ + SAH + thiomethyl-conjugate-acetaminophen + PAP  (endoplasmic reticulum) Closed in the default model.

339. PAPitr
   PAP [endoplasmic reticulum] → PAP [cytosol] Closed in the default model.

340. glucuronidation of thiomethyl-acetaminophen conjugate in hepatocytes
   UDP-glucuronate + thiomethyl-conjugate-acetaminophen → H+ + UDP + glucuronide-thiomethyl-acetaminophen conjugate  (endoplasmic reticulum)
   Evidence: PMID 1026559 Closed in the default model.

341. formation of thiomethyl-sulphoxide-conjugate of acetaminophen in hepatocytes
   H+ + NADPH + O2 + thiomethyl-conjugate-acetaminophen → H2O + NADP+ + thiomethyl-sulphoxide-conjugate-acetaminophen  (endoplasmic reticulum)
   Evidence: PMID 11215692 Closed in the default model.

342. glucuronidation of thiomethyl-sulphoxide-conjugate of acetaminophen in hepatocytes
   UDP-glucuronate + thiomethyl-sulphoxide-conjugate-acetaminophen → H+ + UDP + thiomethyl-sulphoxide-acetaminophen-glucuronide  (endoplasmic reticulum)
   Evidence: PMID 1026559 Closed in the default model.

343. THSACMPitr
   thiomethyl-sulphoxide-conjugate-acetaminophen [endoplasmic reticulum] → thiomethyl-sulphoxide-conjugate-acetaminophen [cytosol] Closed in the default model.

344. TMACMPitr
   thiomethyl-conjugate-acetaminophen [endoplasmic reticulum] → thiomethyl-conjugate-acetaminophen [cytosol] Closed in the default model.

345. uptake of acetaminophen by the hepatocytes
   ATP [cytosol] + H2O [cytosol] + acetaminophen/paracetamol [extracellular] → ADP [cytosol] + H+ [cytosol] + Pi [cytosol] + acetaminophen/paracetamol [cytosol]
   Genes: ABCC3 Closed in the default model.

346. uptake of acetaminophen-glutathione-conjugate into the enterocytes
   acetaminophen-glutathione-conjugate [extracellular] → acetaminophen-glutathione-conjugate [cytosol]
   Evidence: PMID 533560 Closed in the default model.

347. efflux of acetaminophen-glutathione-conjugate from enterocytes into portal blood
   ATP [cytosol] + H2O [cytosol] + acetaminophen-glutathione-conjugate [cytosol] → ADP [cytosol] + H+ [cytosol] + Pi [cytosol] + acetaminophen-glutathione-conjugate [extracellular]
   Genes: ABCC3 Closed in the default model.

348. uptake of acetaminophen-glutathione-conjugate by the hepatocytes
   ATP [cytosol] + H2O [cytosol] + acetaminophen-glutathione-conjugate [extracellular] → ADP [cytosol] + H+ [cytosol] + Pi [cytosol] + acetaminophen-glutathione-conjugate [cytosol]
   Genes: ABCC3 Closed in the default model.

349. ACMPGLUTitr
   acetaminophen-glutathione-conjugate [cytosol] → acetaminophen-glutathione-conjugate [endoplasmic reticulum] Closed in the default model.

350. ACMPGLUTTRsc
   acetaminophen-glutathione-conjugate → glutamate + cysteine-conjugate-acetaminophen + glycine  (endoplasmic reticulum) Closed in the default model.

351. GLYitr
   glycine [endoplasmic reticulum] → glycine [cytosol] Closed in the default model.

352. CYSACMPitr
   cysteine-conjugate-acetaminophen [endoplasmic reticulum] → cysteine-conjugate-acetaminophen [cytosol] Closed in the default model.

353. acetylation of cysteine-conjugate-acetaminophen in hepatocytes
   acetyl-CoA + cysteine-conjugate-acetaminophen → CoA + H+ + acetaminophen-mercapturate-conjugate/N-acetyl-cysteine-acetaminophen  (cytosol)
   Evidence: PMID 11215692 Closed in the default model.

354. efflux of acetaminophen-mercapturate-conjugate from enterocytes into portal blood
   ATP [cytosol] + H2O [cytosol] + acetaminophen-mercapturate-conjugate/N-acetyl-cysteine-acetaminophen [cytosol] → ADP [cytosol] + H+ [cytosol] + Pi [cytosol] + acetaminophen-mercapturate-conjugate/N-acetyl-cysteine-acetaminophen [extracellular]
   Genes: ABCC3 Closed in the default model.

355. uptake of acetaminophen-mercapturate-conjugate by the hepatocytes
   ATP [cytosol] + H2O [cytosol] + acetaminophen-mercapturate-conjugate/N-acetyl-cysteine-acetaminophen [extracellular] → ADP [cytosol] + H+ [cytosol] + Pi [cytosol] + acetaminophen-mercapturate-conjugate/N-acetyl-cysteine-acetaminophen [cytosol]
   Genes: ABCC3 Closed in the default model.

356. efflux of cysteine-conjugate-acetaminophen into hepatic vein
   ATP [cytosol] + H2O [cytosol] + cysteine-conjugate-acetaminophen [cytosol] → ADP [cytosol] + H+ [cytosol] + Pi [cytosol] + cysteine-conjugate-acetaminophen [extracellular]
   Evidence: PMID 1026559, 11215692 Closed in the default model.

357. alternative pathway for formation of AM19 from AM1 in hepatocytes, EC 1.14.13.-, 1.14.14.1
   H+ + NADPH + O2 + AM1 (cyclosporine) → H2O + NADP+ + AM19 (cyclosporine)  (endoplasmic reticulum)
   Genes: CYP3A5 or CYP3A4
   Evidence: PMID 8595701 Closed in the default model.

358. AM19CSitr
   AM19 (cyclosporine) [endoplasmic reticulum] → AM19 (cyclosporine) [cytosol] Closed in the default model.

359. efflux of AM19-cyclosporine into bile
   ATP [cytosol] + H2O [cytosol] + AM19 (cyclosporine) [cytosol] → ADP [cytosol] + H+ [cytosol] + Pi [cytosol] + AM19 (cyclosporine) [extracellular]
   Evidence: PMID 8361996, 8595701, 3276417, 1788988 Closed in the default model.

360. efflux of AM19-cyclosporine into hepatic vein
   AM19 (cyclosporine) [cytosol] → AM19 (cyclosporine) [extracellular]
   Evidence: PMID 8361996, 8595701, 3276417, 1788988 Closed in the default model.

361. oxidation of AM9 to AM19 (cyclosporine) in hepatocytes
   H+ + NADPH + O2 + AM9 (cyclosporine) → H2O + NADP+ + AM19 (cyclosporine)  (endoplasmic reticulum)
   Evidence: PMID 8361996, 2568911, 10503812 Closed in the default model.

362. demethylation of AM1A to AM1A4N in hepatocytes
   H+ + SAH + AM1A (cyclosporine) → SAM + AM1A4N (cyclosporine)  (cytosol)
   Evidence: PMID 8361996, 2568911, 10503812 Closed in the default model.

363. efflux of AM1A4N-cyclosporine into bile
   ATP [cytosol] + H2O [cytosol] + AM1A4N (cyclosporine) [cytosol] → ADP [cytosol] + H+ [cytosol] + Pi [cytosol] + AM1A4N (cyclosporine) [extracellular]
   Evidence: PMID 1788988, 8361996, 8595701, 3276417 Closed in the default model.

364. oxidation of AM1c to AM1Ac in hepatocytes (alternative mechanism)
   O2 + AM1c (cyclosporine) → H+ + H2O + AM1Ac (cyclosporine)  (endoplasmic reticulum)
   Evidence: PMID 8595701, 8361996 Closed in the default model.

365. formation of AM1A-cyclosporine in hepatocytes
   NADPH + O2 + AM1AL (cyclosporine) → H2O + NADP+ + AM1A (cyclosporine)  (endoplasmic reticulum)
   Evidence: PMID 8361996, 2568911, 10503812 Closed in the default model.

366. AM1ACSitr
   AM1A (cyclosporine) [endoplasmic reticulum] → AM1A (cyclosporine) [cytosol] Closed in the default model.

367. efflux of AM1A-cyclosporine into bile
   ATP [cytosol] + H2O [cytosol] + AM1A (cyclosporine) [cytosol] → ADP [cytosol] + H+ [cytosol] + Pi [cytosol] + AM1A (cyclosporine) [extracellular]
   Evidence: PMID 8361996, 8595701, 3276417, 1788988 Closed in the default model.

368. efflux of AM1A (cyclosporine) into portal blood
   AM1A (cyclosporine) [cytosol] → AM1A (cyclosporine) [extracellular]
   Evidence: PMID 8849485, 1389941, 8361996, 8595701 Closed in the default model.

369. formation of AM1AL-cyclosporine in hepatocytes
   NADP+ + AM1 (cyclosporine) → H+ + NADPH + AM1AL (cyclosporine)  (cytosol)
   Evidence: PMID 8361996, 2568911, 10503812 Closed in the default model.

370. efflux of AM1AL-cyclosporine into bile
   ATP [cytosol] + H2O [cytosol] + AM1AL (cyclosporine) [cytosol] → ADP [cytosol] + H+ [cytosol] + Pi [cytosol] + AM1AL (cyclosporine) [extracellular]
   Evidence: PMID 1788988, 8361996, 8595701, 3276417 Closed in the default model.

371. efflux of AM1AL (cyclosporine) into portal blood
   AM1AL (cyclosporine) [cytosol] → AM1AL (cyclosporine) [extracellular]
   Evidence: PMID 8849485, 1389941, 8361996, 8595701 Closed in the default model.

372. AM1ALCSitr
   AM1AL (cyclosporine) [cytosol] → AM1AL (cyclosporine) [endoplasmic reticulum] Closed in the default model.

373. demethylation of AM1c9 to AM1c4N9 in hepatocytes (alternative mechanism)
   H+ + SAH + AM1c9 (cyclosporine) → SAM + AM1c4N9 (cyclosporine)  (cytosol)
   Evidence: PMID 8595701, 8361996 Closed in the default model.

374. efflux of AM1c4N9-cyclosporine into bile
   ATP [cytosol] + H2O [cytosol] + AM1c4N9 (cyclosporine) [cytosol] → ADP [cytosol] + H+ [cytosol] + Pi [cytosol] + AM1c4N9 (cyclosporine) [extracellular]
   Evidence: PMID 1788988, 8361996, 8595701, 3276417 Closed in the default model.

375. oxidation of AM1c to AM1c9 in hepatocytes (alternative mechanism)
   H+ + NADPH + O2 + AM1c (cyclosporine) → H2O + NADP+ + AM1c9 (cyclosporine)  (endoplasmic reticulum)
   Evidence: PMID 8595701, 8361996 Closed in the default model.

376. AM1C9CSitr
   AM1c9 (cyclosporine) [endoplasmic reticulum] → AM1c9 (cyclosporine) [cytosol] Closed in the default model.

377. efflux of AM1c9-cyclosporine into bile
   ATP [cytosol] + H2O [cytosol] + AM1c9 (cyclosporine) [cytosol] → ADP [cytosol] + H+ [cytosol] + Pi [cytosol] + AM1c9 (cyclosporine) [extracellular]
   Evidence: PMID 8361996, 8595701, 3276417, 1788988 Closed in the default model.

378. efflux of AM1c9-cyclosporine into hepatic vein
   AM1c9 (cyclosporine) [cytosol] → AM1c9 (cyclosporine) [extracellular]
   Evidence: PMID 8361996, 8595701, 3276417, 1788988 Closed in the default model.

379. oxidation of cyclosporine to AM1c in hepatocytes
   H+ + NADPH + O2 + cyclosporine → H2O + NADP+ + AM1c (cyclosporine)  (endoplasmic reticulum)
   Evidence: PMID 8361996, 2568911, 10503812 Closed in the default model.

380. glucuronidation of AM1c in hepatocytes
   UDP-glucuronate + AM1c (cyclosporine) → H+ + UDP + AM1c-glucuronide (cyclosporine)  (endoplasmic reticulum)
   Evidence: PMID 8361996 Closed in the default model.

381. AM1CCSitr
   AM1c (cyclosporine) [endoplasmic reticulum] → AM1c (cyclosporine) [cytosol] Closed in the default model.

382. efflux of AM1c-cyclosporine into bile
   ATP [cytosol] + H2O [cytosol] + AM1c (cyclosporine) [cytosol] → ADP [cytosol] + H+ [cytosol] + Pi [cytosol] + AM1c (cyclosporine) [extracellular]
   Evidence: PMID 8361996, 8595701, 3276417, 1788988 Closed in the default model.

383. efflux of AM1c-cyclosporine into hepatic vein
   AM1c (cyclosporine) [cytosol] → AM1c (cyclosporine) [extracellular]
   Evidence: PMID 8361996, 8595701, 3276417, 1788988 Closed in the default model.

384. oxidation of cyclosporine to AM1 in hepatocytes, EC 1.14.13.-, 1.14.14.1
   H+ + NADPH + O2 + cyclosporine → H2O + NADP+ + AM1 (cyclosporine)  (endoplasmic reticulum)
   Genes: CYP3A5 or CYP3A4
   Evidence: PMID 8361996, 2568911, 10503812 Closed in the default model.

385. AM1CSAitr
   AM1 (cyclosporine) [endoplasmic reticulum] → AM1 (cyclosporine) [cytosol] Closed in the default model.

386. efflux of AM1 (cyclosporine) into portal blood
   AM1 (cyclosporine) [cytosol] → AM1 (cyclosporine) [extracellular]
   Evidence: PMID 8849485, 1389941, 8361996, 8595701 Closed in the default model.

387. efflux of AM1-cyclosporine into bile
   ATP [cytosol] + H2O [cytosol] + AM1 (cyclosporine) [cytosol] → ADP [cytosol] + H+ [cytosol] + Pi [cytosol] + AM1 (cyclosporine) [extracellular]
   Evidence: PMID 8361996, 8595701, 3276417, 1788988 Closed in the default model.

388. demethylation of AM9 to AM4N9 in hepatocytes
   H+ + SAH + AM9 (cyclosporine) → SAM + AM4N9 (cyclosporine)  (cytosol)
   Evidence: PMID 8361996, 2568911, 10503812 Closed in the default model.

389. efflux of AM4N9-cyclosporine into hepatic vein
   AM4N9 (cyclosporine) [cytosol] → AM4N9 (cyclosporine) [extracellular]
   Evidence: PMID 8361996, 8595701, 3276417, 1788988 Closed in the default model.

390. efflux of AM4N9-cyclosporine into bile
   ATP [cytosol] + H2O [cytosol] + AM4N9 (cyclosporine) [cytosol] → ADP [cytosol] + H+ [cytosol] + Pi [cytosol] + AM4N9 (cyclosporine) [extracellular]
   Evidence: PMID 8361996, 8595701, 3276417, 1788988 Closed in the default model.

391. oxidation of AM4N to AM4N9 in hepatocytes
   H+ + NADPH + O2 + AM4N (cyclosporine) → H2O + NADP+ + AM4N9 (cyclosporine)  (endoplasmic reticulum)
   Evidence: PMID 8361996, 2568911, 10503812 Closed in the default model.

392. AM4N9CSitr
   AM4N9 (cyclosporine) [endoplasmic reticulum] → AM4N9 (cyclosporine) [cytosol] Closed in the default model.

393. demethylation of cyclosporine to AM4N in hepatocytes
   H+ + SAH + cyclosporine → SAM + AM4N (cyclosporine)  (cytosol)
   Evidence: PMID 8361996, 2568911, 10503812 Closed in the default model.

394. efflux of AM4N-cyclosporine into bile
   ATP [cytosol] + H2O [cytosol] + AM4N (cyclosporine) [cytosol] → ADP [cytosol] + H+ [cytosol] + Pi [cytosol] + AM4N (cyclosporine) [extracellular]
   Evidence: PMID 8361996, 8595701, 3276417, 1788988 Closed in the default model.

395. efflux of AM4N (cyclosporine) into portal blood
   AM4N (cyclosporine) [cytosol] → AM4N (cyclosporine) [extracellular]
   Evidence: PMID 8849485, 1389941, 8361996, 8595701 Closed in the default model.

396. AM4NCSitr
   AM4N (cyclosporine) [cytosol] → AM4N (cyclosporine) [endoplasmic reticulum] Closed in the default model.

397. oxidation of cyclosporine to AM9 in hepatocytes, EC 1.14.13.-, 1.14.14.1
   H+ + NADPH + O2 + cyclosporine → H2O + NADP+ + AM9 (cyclosporine)  (endoplasmic reticulum)
   Genes: CYP3A5 or CYP3A4
   Evidence: PMID 8361996, 2568911, 10503812 Closed in the default model.

398. AM9CSAitr
   AM9 (cyclosporine) [endoplasmic reticulum] → AM9 (cyclosporine) [cytosol] Closed in the default model.

399. efflux of AM9-cyclosporine into bile
   ATP [cytosol] + H2O [cytosol] + AM9 (cyclosporine) [cytosol] → ADP [cytosol] + H+ [cytosol] + Pi [cytosol] + AM9 (cyclosporine) [extracellular]
   Evidence: PMID 8361996, 8595701, 3276417, 1788988 Closed in the default model.

400. efflux of AM9 (cyclosporine) into portal blood
   AM9 (cyclosporine) [cytosol] → AM9 (cyclosporine) [extracellular]
   Evidence: PMID 8849485, 1389941, 8361996, 8595701 Closed in the default model.

401. uptake of atorvastatin by enterocytes by MCT1
   H+ [extracellular] + atorvastatin-acid [extracellular] ⇌ H+ [cytosol] + atorvastatin-acid [cytosol]
   Genes: SLC16A1
   Evidence: PMID 10751037, 14695265, 9639576

402. efflux of atorvastatin acid by P-gp from the enterocytes into lumen, EC 3.6.3.44
   ATP [cytosol] + H2O [cytosol] + atorvastatin-acid [cytosol] → ADP [cytosol] + H+ [cytosol] + Pi [cytosol] + atorvastatin-acid [extracellular]
   Genes: ABCB1
   Evidence: PMID 10751037, 15616150

403. uptake of atorvastatin by enterocytes
   HCO3- [cytosol] + atorvastatin-acid [extracellular] → HCO3- [extracellular] + atorvastatin-acid [cytosol]
   Genes: SLCO2B1 Closed in the default model.

404. lactonization of atorvastatin in hepatocytes
   ATP + atorvastatin-acid → AMP + PPi + atorvastatin-lactone  (cytosol)
   Evidence: PMID 11038166, 14531725, 11950779 Closed in the default model.

405. conversion of lactone to acid form of atorvastatin in hepatocytes, EC 3.1.1.2
   H2O + atorvastatin-lactone → H+ + atorvastatin-acid  (cytosol)
   Genes: PON3
   Evidence: PMID 11038166, 14531725, 11950779 Closed in the default model.

406. ATVACIDitr
   atorvastatin-acid [cytosol] → atorvastatin-acid [endoplasmic reticulum] Closed in the default model.

407. glucuronidation of atorvastatin to atorvastatin acyl glucuronide (G2) in hepatocytes, EC 2.4.1.17
   UDP-glucuronate + atorvastatin-acid → UDP + atorvastatin-acyl-glucuronide / G2  (endoplasmic reticulum)
   Genes: UGT2B7 or UGT1A1 or UGT1A8 or UGT1A3 or UGT1A4
   Evidence: PMID 17470524 Closed in the default model.

408. spontaneous conversion of glucuronide (G2) to lactone form of atorvastatin
   atorvastatin-acyl-glucuronide / G2 → glucuronate + atorvastatin-lactone  (endoplasmic reticulum)
   Evidence: PMID 17470524 Closed in the default model.

409. glucuronidation of atorvastatin lactone to atorvastain lactone ether glucuronide (G3) in hepatocytes, EC 2.4.1.17
   UDP-glucuronate + atorvastatin-lactone → H+ + UDP + atorvastatin-lactone-ether-glucuronide / G3  (endoplasmic reticulum)
   Genes: UGT2B7 or UGT1A1 or UGT1A8 or UGT1A3 or UGT1A4
   Evidence: PMID 17470524 Closed in the default model.

410. spontaneous conversion of atorvastain lactone ether glucuronide (G3) to atorvastatin-lactone in hepatocytes
   H2O + atorvastatin-lactone-ether-glucuronide / G3 → glucuronate + atorvastatin-lactone  (endoplasmic reticulum)
   Evidence: PMID 17470524 Closed in the default model.

411. glucuronidation of atorvastatin to atorvastatin ether glucuronide (G1) in hepatocytes, EC 2.4.1.17
   2 UDP-glucuronate + atorvastatin-acid → 2 H+ + 2 UDP + atorvastatin-ether-glucuronide -G1  (endoplasmic reticulum)
   Genes: UGT1A9 or UGT1A3 or UGT1A4
   Evidence: PMID 17470524 Closed in the default model.

412. spontaneous conversion of atorvastatin ether glucuronide (G1) to atorvastatin-acid
   2 H2O + atorvastatin-ether-glucuronide -G1 → 2 glucuronate + atorvastatin-acid  (endoplasmic reticulum)
   Evidence: PMID 17470524 Closed in the default model.

413. passive diffusion of atorvastatin lactone into hepatocytes
   atorvastatin-lactone [extracellular] ⇌ atorvastatin-lactone [cytosol]
   Evidence: PMID 21710988, 14531725

414. efflux of atorvastatin lactone by P-gp from the enterocytes into lumen, EC 3.6.3.44
   ATP [cytosol] + H2O [cytosol] + atorvastatin-lactone [cytosol] → ADP [cytosol] + H+ [cytosol] + Pi [cytosol] + atorvastatin-lactone [extracellular]
   Genes: ABCB1
   Evidence: PMID 15616150

415. uptake of atorvastatin-lactone into hepatocytes
   HCO3- [cytosol] + atorvastatin-lactone [extracellular] → HCO3- [extracellular] + atorvastatin-lactone [cytosol]
   Genes: SLCO1B1 or SLCO2B1 Closed in the default model.

416. ATVLACitr
   atorvastatin-lactone [cytosol] → atorvastatin-lactone [endoplasmic reticulum] Closed in the default model.

417. passive diffusion of atorvastatin into enterocytes
   atorvastatin-acid [extracellular] → atorvastatin-acid [cytosol]
   Evidence: PMID 21710988, 14531725 Closed in the default model.

418. excretion of carboxy-gliclazide into bile
   ATP [cytosol] + H2O [cytosol] + carboxy-gliclazide [cytosol] → ADP [cytosol] + H+ [cytosol] + Pi [cytosol] + carboxy-gliclazide [extracellular]
   Evidence: PMID 1794262 Closed in the default model.

419. oxidation of methyl-hydroxy-gliclazide to carboxy-gliclazide in hepatocytes
   O2 + Methyl-hydroxy-gliclazide → H+ + H2O + carboxy-gliclazide  (endoplasmic reticulum)
   Evidence: PMID 18204476, 1794262, 17517049, 8825191, 3984386 Closed in the default model.

420. CRGLZitr
   carboxy-gliclazide [endoplasmic reticulum] → carboxy-gliclazide [cytosol] Closed in the default model.

421. excretion of carboxy-gliclazide into hepatic vein
   carboxy-gliclazide [cytosol] → carboxy-gliclazide [extracellular]
   Evidence: PMID 8825191 Closed in the default model.